Roseibacterium-elongatum (paromita98/RECONSTRUCTION-OF-GENOME-SCALE-METABOLIC-MODEL): L-cysteine biosynthesis IX (Trichomonas vaginalis)
Organism: Roseicyclus elongatus
3 reactions.

reaction | equation | compartment | EC | gene rule | PMID
rxn00649_c0: O3-acetyl-L-serine:hydrogen-sulfide 2-amino-2-carboxyethyltransferase | O-Acetyl-L-serine + H2S => Acetate + L-Cysteine | cytosol | 2.5.1.47 | - | -
rxn02914_c0: 3-Phosphoserine:2-oxoglutarate aminotransferase | 2-Oxoglutarate + phosphoserine <=> L-Glutamate + 3-Phosphonooxypyruvate | cytosol | 2.6.1.52 | - | -
rxn03445_c0: O-Phospho-4-hydroxy-L-threonine:2-oxoglutarate aminotransferase | 2-Oxoglutarate + 4-(Phosphonooxy)-threonine <=> L-Glutamate + 2-Oxo-3-hydroxy-4-phosphobutanoate | cytosol | 2.6.1.52 | - | -